Cysteine and methionine metabolism in Arabidopsis thaliana
Subsystem of Arabidopsis (sysbiolux/ISB705MetabolicNetworkModeling), a genome-scale metabolic model of Arabidopsis thaliana. It holds 28 reactions and 44 genes.
The model file names no subsystems; reactions are grouped by the subsystem or pathway that their identifiers have in BiGG, VMH, KEGG or MetaCyc, so a group may be only a fragment of its pathway.

1. serine O-acetyltransferase, putative (R00586_c)
   Acetyl-CoA + L-Serine_c -> CoA_c + O-Acetyl-L-serine  (cytosol)
   Genes: SERAT2;1 or SERAT1;1

2. pyridoxal-5'-phosphate-dependent enzyme, beta family protein (R00897_c)
   Hydrogen sulfide_c + O-Acetyl-L-serine -> Acetate_c + L-Cysteine  (cytosol)

3. cystathionine gamma-synthase, chloroplast / O-succinylhomoserine (Thiol)-lyase (CGS) (R02026_c)
   H+_c + O-Acetyl-L-homoserine + Thioredoxin + Thiosulfate <-> Acetate_c + L-Homocysteine + Oxidized thioredoxin + Sulfite  (cytosol)
   Genes: MTO1

4. cystathionine gamma-synthase, chloroplast / O-succinylhomoserine (Thiol)-lyase (CGS) (R03217_c)
   L-Cysteine + O-Acetyl-L-homoserine <-> Acetate_c + L-Cystathionine  (cytosol)

5. cystathionine beta-lyase, chloroplast / beta-cystathionase / cysteine lyase (CBL) (R01286_c)
   H2O_c + L-Cystathionine -> L-Homocysteine + NH3_c + Pyruvate_c  (cytosol)

6. homocysteine S-methyltransferase 3 (HMT-3) (R00650_c)
   L-Homocysteine + S-Adenosyl-L-methionine -> L-Methionine + S-Adenosyl-L-homocysteine  (cytosol)
   Genes: HMT3

7. S-adenosylmethionine synthetase 1 (SAM1) (R00177_c)
   ATP_c + H2O_c + L-Methionine -> Orthophosphate_c + Pyrophosphate_c + S-Adenosyl-L-methionine  (cytosol)
   Genes: MAT3 or MTO3

8. adenosylmethionine decarboxylase family protein (R00178_c)
   S-Adenosyl-L-methionine -> CO2_c + S-Adenosylmethioninamine  (cytosol)
   Genes: SAMDC or AT3G25570 or AT5G15950 or BUD2

9. spermidine synthase 1 (SPDSYN1) / putrescine aminopropyltransferase 1 (R01920_c)
   Putrescine + S-Adenosylmethioninamine -> 5'-Methylthioadenosine + Spermidine  (cytosol)
   Genes: SPDS1 or SPDS2

10. spermidine synthase 1 (SPDSYN1) / putrescine aminopropyltransferase 1 (R02869_c)
   S-Adenosylmethioninamine + Spermidine <-> 5'-Methylthioadenosine + Spermine  (cytosol)

11. 1-aminocyclopropane-1-carboxylate synthase 2 / ACC synthase 2 (ACS2) (ACC1) (R00179_c)
   S-Adenosyl-L-methionine -> 1-Aminocyclopropane-1-carboxylate + 5'-Methylthioadenosine  (cytosol)
   Genes: ACS4 or ACS9 or ACS1 or ACS8 or ACS5

12. DNA (cytosine-5-)-methyltransferase, putative (R04858_c)
   DNA cytosine + S-Adenosyl-L-methionine -> DNA 5-methylcytosine + S-Adenosyl-L-homocysteine  (cytosol)
   Genes: CMT3 or AT4G08990 or MEE57 or DMT2 or DNMT2 or MET1

13. adenosylhomocysteinase, putative / S-adenosyl-L-homocysteine hydrolase, putative / AdoHcyase, putative (R00192_c)
   H2O_c + S-Adenosyl-L-homocysteine -> Adenosine + L-Homocysteine  (cytosol)
   Genes: SAHH2

14. cystathionine gamma-synthase, chloroplast / O-succinylhomoserine (Thiol)-lyase (CGS) (R01288_c)
   O-Succinyl-L-homoserine + Sulfide <-> L-Homocysteine + Succinate_c  (cytosol)
   Genes: SPS2 or ABC4 or SPS1 or COS1 or COX10

15. 5-methyltetrahydropteroyltriglutamate--homocysteine methyltransferase, putative / vitamin-B12-independent methionine synthase, putative / cobalamin-independent methionine synthase, putative (R04405_c)
   5-Methyltetrahydropteroyltri-L-glutamate + L-Homocysteine -> L-Methionine + Tetrahydropteroyltri-L-glutamate  (cytosol)
   Genes: MS3

16. 5-Methyltetrahydrofolate:L-homocysteine S-methyltransferase (R00946_c)
   5-Methyltetrahydrofolate + L-Homocysteine -> L-Methionine + Tetrahydrofolate  (cytosol)
   Genes: NF

17. cystathionine gamma-synthase, chloroplast / O-succinylhomoserine (Thiol)-lyase (CGS) (R00999_c)
   H2O_c + O-Succinyl-L-homoserine <-> 2-Oxobutanoate + NH3_c + Succinate_c  (cytosol)
   Genes: MTO1

18. cystathionine beta-lyase, chloroplast / beta-cystathionase / cysteine lyase (CBL) (R00782_c)
   H2O_c + L-Cysteine -> Hydrogen sulfide_c + NH3_c + Pyruvate_c  (cytosol)

19. cystathionine gamma-synthase, chloroplast / O-succinylhomoserine (Thiol)-lyase (CGS) (R01287_c)
   Hydrogen sulfide_c + O-Acetyl-L-homoserine -> Acetate_c + L-Homocysteine  (cytosol)

20. cystathionine gamma-synthase, chloroplast / O-succinylhomoserine (Thiol)-lyase (CGS) (R03260_c)
   L-Cysteine + O-Succinyl-L-homoserine -> L-Cystathionine + Succinate_c  (cytosol)
   Genes: MTO1

21. pyridoxal-5'-phosphate-dependent enzyme, beta family protein (R03132_c)
   O-Acetyl-L-serine + Thiosulfate -> Acetate_c + S-Sulfo-L-cysteine  (cytosol)
   Genes: AT1G55880 or OASB or MTO1 or CS26 or CYSD1 or OASA2 or CYSC1 or DES1

22. cystathionine beta-lyase, chloroplast / beta-cystathionase / cysteine lyase (CBL) (R02408_c)
   H2O_c + L-Cystine -> NH3_c + Pyruvate_c + Thiocysteine  (cytosol)

23. L-lactate dehydrogenase, putative (R03104_c)
   Mercaptopyruvate + NADH -> 3-Mercaptolactate + NAD+  (cytosol)
   Genes: AT4G17260

24. aminotransferase, putative (R07396_c)
   4-Methylthio-2-oxobutanoic acid + L-Glutamate_c -> 2-Oxoglutarate_c + L-Methionine  (cytosol)

25. aspartate aminotransferase, cytoplasmic isozyme 2 / transaminase A (ASP4) (R02433_c)
   2-Oxoglutarate_c + L-Cysteate <-> 3-Sulfopyruvate + Glutamate  (cytosol)
   Genes: ASP4 or ASP1 or ASP5 or ASP3 or ASP2

26. aspartate aminotransferase, cytoplasmic isozyme 2 / transaminase A (ASP4) (R00896_c)
   Glutamate + Mercaptopyruvate -> 2-Oxoglutarate_c + L-Cysteine  (cytosol)
   Genes: ASP4 or ASP1 or ASP5 or ASP3 or ASP2

27. aspartate aminotransferase, cytoplasmic isozyme 2 / transaminase A (ASP4) (R02619_c)
   2-Oxoglutarate_c + 3-Sulfino-L-alanine -> 3-Sulfinylpyruvate + Glutamate  (cytosol)
   Genes: ASP4 or ASP1 or ASP5 or ASP3 or ASP2

28. homoserine O-succinyltransferase (R01777_c)
   L-Homoserine + Succinyl-CoA -> CoA_c + O-Succinyl-L-homoserine  (cytosol)

Genes: MAT3, MTO3, SAMDC, AT3G25570, AT5G15950, BUD2, ACS4, ACS9, ACS1, ACS8, ACS5, SAHH2, SERAT2;1, SERAT1;1, HMT3, ASP4, ASP1, ASP5, ASP3, ASP2, MTO1, SPS2, ABC4, SPS1, COS1, COX10, SPDS1, SPDS2, AT4G17260, AT1G55880, OASB, CS26, CYSD1, OASA2, CYSC1, DES1, MS3, CMT3, AT4G08990, MEE57, DMT2, DNMT2, MET1, NF